glyoxylate cycle in an organism that the file does not name
Subsystem of halo_metacycmodel_50 (Halo-GEM), a genome-scale metabolic model of an organism that the file does not name. It holds 5 reactions and 8 genes.

1. malate synthase;malate synthase G;Malate synthase G GlcB;malate synthase A, EC 2.3.3.9
   acetyl-CoA + glyoxylate + H2O => CoA + (S)-malate + H+  (system)
   Genes: g1771

2. malate dehydrogenase;malate dehydrogenase (NAD-linked);malate dehydrogenase (NAD), EC 1.1.1.37
   (S)-malate + NAD+ <=> NADH + oxaloacetate + H+  (system)
   Genes: g0610

3. citrate synthase, EC 2.3.3.16, 2.3.3.1
   acetyl-CoA + oxaloacetate + H2O => citrate + CoA + H+  (system)
   Genes: g3026

4. citrate hydro-lyase;citrate dehydratase;citrate hydro-lyase (cis-aconitate-forming);aconitase;aconitate hydratase;Cytoplasmic aconitate hydratase
   citrate <=> cis-aconitate + H2O  (system)
   Genes: g1296 or g1297 or g3230 or g3688 or g3689

5. D-threo-isocitrate hydro-lyase (cis-aconitate-forming);aconitate hydratase;aconitase
   cis-aconitate + H2O <=> D-threo-isocitrate  (system)
   Genes: g1297 or g3689